Gut microbiome atlas model msp_0104: Propanoate metabolism
Organism: Emergencia timonensis (metagenomic species pangenome msp_0104)
15 reactions.
The model file names no subsystems; reactions are grouped by the subsystem or pathway that their identifiers have in BiGG, VMH, KEGG or MetaCyc, so a group may be only a fragment of its pathway.

- Methylisocitrate => Pyruvate + Succinate in the cytosol. (2S,3R)-3-Hydroxybutane-1,2,3-tricarboxylate pyruvate-lyase (EC 4.1.3.30), no gene assigned.
- NADP + CoA + 3-Oxopropanoate => NADPH + H+ + Malonyl-CoA in the cytosol. 3-Oxopropanoate:NADP+ oxidoreductase (decarboxylating, (EC 1.2.1.18), no gene assigned.
- H2O + 1-Aminocyclopropane-1-carboxylate => NH3 + 2-Oxobutyrate in the cytosol. 1-Aminocyclopropane-1-carboxylate endolyase (deaminating) (EC 3.5.99.7), no gene assigned.
- NADH + H+ + 2-Oxobutyrate => NAD + 2-Hydroxybutyrate in the cytosol. 2-Hydroxybutyrate:NAD+ oxidoreductase (EC 1.1.1.27), no gene assigned.
- CoA + 2-Oxobutyrate => Formate + Propionyl-CoA in the cytosol. Acetyl-CoA:formate C-acetyltransferase (EC 2.3.1.54), no gene assigned.
- ATP + CoA + Propionate <=> ADP + Phosphate + Propionyl-CoA in the cytosol. Propanoate:CoA ligase (ADP-forming) (EC 6.2.1.13), no gene assigned.
- Phosphate + H+ + Propionyl-CoA <=> CoA + Propionyl phosphate in the cytosol. acetyl-CoA:phosphate acetyltransferase (EC 2.3.1.8), no gene assigned.
- ADP + Propionyl phosphate => ATP + H+ + Propionate in the cytosol. ATP:acetate phosphotransferase (EC 2.7.2.1, 2.7.2.15), no gene assigned.
- Propionyl-CoA + Electron-transferring flavoprotein <=> Acrylyl-CoA + Reduced electron-transferring flavoprotein in the cytosol. Propanoyl-CoA:(acceptor) 2,3-oxidoreductase (EC 1.3.99.3), no gene assigned.
- Lactoyl-CoA <=> H2O + Acrylyl-CoA in the cytosol. Lactoyl-CoA hydro-lyase (EC 4.2.1.54), no gene assigned.
- CoA + 2-Oxobutyrate + 2 Oxidizedferredoxin <=> CO2 + 2 H+ + Propionyl-CoA + 2 Reducedferredoxin in the cytosol. 2-oxobutanoate:ferredoxin 2-oxidoreductase (CoA-propanoylating) (EC 1.2.7.1, 1.2.7.2), no gene assigned.
- Acetate + Acetoacetyl-CoA <=> Acetyl-CoA + Acetoacetate in the cytosol. Acetoacetyl-CoA:acetate CoA-transferase (EC 2.8.3.8), no gene assigned.
- NADH + H+ + Propanal => NAD + Optal in the cytosol. Propane-1,3-diol:NAD+ 1-oxidoreductase (EC 1.1.1.202), no gene assigned.
- NADPH + H+ + 2-Oxopropanal => NADP + Acetol in the cytosol. aldose reductase (methylglyoxal) (EC 1.1.1.-), no gene assigned.
- NAD + CoA + 3-Oxo-2-methylpropanoate => NADH + H+ + L-methylmalonyl-CoA in the cytosol. 3-Oxopropanoate:NAD+ oxidoreductase (decarboxylating, (EC 1.2.1.18), no gene assigned.